One subsystem of Path2Models BMID000000141633, a genome-scale metabolic model of Gloeobacter violaceus (strain PCC 7421): 9 reactions and 10 genes.
The model assigns no subsystems; reactions are grouped by the KEGG pathway of their KEGG reaction, so a group may be only a fragment of its pathway. Arrows are two-way because the pipeline did not curate directions.

- H2O + 4-ammoniobutanal + NAD(+) ⇌ 2 H(+) + NADH(2-) + 4-aminobutanoate in the intracellular. 4-aminobutanal:NAD+ 1-oxidoreductase (EC 1.2.1.-, 1.2.1.19, 1.2.1.3), encoded by gll1504 or glr3848.
- H2O + 3-ammoniopropanal + NAD(+) ⇌ 2 H(+) + NADH(2-) + beta-alanine zwitterion in the intracellular. 3-aminopropanal:NAD+ oxidoreductase (EC 1.2.1.-, 1.2.1.19, 1.2.1.3, 1.2.1.5, 1.2.1.8), encoded by gll1504 or glr3848.
- 3-oxopropanoate + L-glutamate ⇌ beta-alanine zwitterion + 2-oxoglutarate in the intracellular. beta-alanine:2-oxoglutarate aminotransferase (EC 2.6.1.19, 2.6.1.55), encoded by glr3849 or MetaCyc_GH9A_3899_MONOMER.
- H(+) + diphosphate(3-) + AMP + (R)-pantothenate ⇌ beta-alanine zwitterion + ATP + (R)-pantoate in the intracellular. (R)-Pantoate:beta-alanine ligase (AMP-forming) (EC 6.3.2.1), encoded by gll1806.
- H(+) + L-aspartate(1-) ⇌ CO(2) + beta-alanine zwitterion in the intracellular. L-aspartate 1-carboxy-lyase (beta-alanine-forming) (EC 4.1.1.11, 4.1.1.15), encoded by glr2845 or glr4228 or MetaCyc_GH9A_2881_MONOMER or MetaCyc_GH9A_4280_MONOMER.
- 3-oxopropanoate + L-alanine zwitterion ⇌ beta-alanine zwitterion + pyruvate in the intracellular. L-Alanine:3-oxopropanoate aminotransferase (EC 2.6.1.18), encoded by glr3849.
- 2 H(+) + H2O + N-carbamoyl-beta-alaninate ⇌ CO(2) + beta-alanine zwitterion + NH4(+) in the intracellular. N-Carbamoyl-beta-alanine amidohydrolase (EC 3.5.1.6), no gene assigned.
- H(+) + uracil + NADPH ⇌ NADP(+) + 5,6-dihydrouracil in the intracellular. 5,6-Dihydrouracil:NADP+ oxidoreductase (EC 1.3.1.1, 1.3.1.2), no gene assigned.
- H2O + 5,6-dihydrouracil ⇌ H(+) + N-carbamoyl-beta-alaninate in the intracellular. 5,6-Dihydrouracil amidohydrolase (EC 3.5.2.2), encoded by MetaCyc_GH9A_2123_MONOMER.

Subsystem: beta-Alanine metabolism